997_or_mb1_mdr_rdr_dp_mb2_lib_bz_fix (JorgeAEP/JorgeEspejel_MasterThesis): Glycerophospholipid metabolism
Organism: an organism or community that the file does not name
101 reactions and 28 genes.
The model file names no subsystems; reactions are grouped by the subsystem or pathway that their identifiers have in BiGG, VMH, KEGG or MetaCyc, so a group may be only a fragment of its pathway.

1. 2 acyl acyl carrier protein glycerophospho glycerol acyltransferase  n C160 (2AACLPGT160)
   2-Acyl-sn-glycero-3-phosphoglycerol (n-C16:0) + Palmitoyl-ACP (n-C16:0ACP) -> Acyl carrier protein + Phosphatidylglycerol (dihexadecanoyl, n-C16:0)  (cytosol)
   Genes: HOBPFJ_00009

2. Cardiolipin synthase (n-C16:0) (CLPNS160)
   2 Phosphatidylglycerol (dihexadecanoyl, n-C16:0) <-> Cardiolipin (tetrahexadecanoyl, n-C16:0) + Glycerol  (cytosol)

3. CLS
   CDP-1,2-dihexadecanoylglycerol + Phosphatidylglycerol (dihexadecanoyl, n-C16:0) <-> Cardiolipin (tetrahexadecanoyl, n-C16:0) + CMP + H+  (cytosol)

4. 2 acyl acyl carrier protein glycerophospho glycerol acyltransferase  n C160 (2AACLPGT181)
   2-Acyl-sn-glycero-3-phosphoglycerol (n-C18:1) + Cis-octadec-11-enoyl-[acyl-carrier protein] (n-C18:1) -> Acyl carrier protein + Phosphatidylglycerol (dioctadec-11-enoyl, n-C18:1)  (cytosol)
   Genes: HOBPFJ_00009

5. 2 acyl acyl carrier protein glycerophospho glycerol acyltransferase  n C160 (2AACLPPEAT160)
   2-Acyl-sn-glycero-3-phosphoethanolamine (n-C16:0) + Palmitoyl-ACP (n-C16:0ACP) -> Acyl carrier protein + Phosphatidylethanolamine (dihexadecanoyl, n-C16:0)  (cytosol)
   Genes: HOBPFJ_00009

6. 2 acyl acyl carrier protein glycerophospho glycerol acyltransferase  n C160 (2AACLPPEAT181)
   2-Acyl-sn-glycero-3-phosphoethanolamine (n-C18:1) + Cis-octadec-11-enoyl-[acyl-carrier protein] (n-C18:1) -> Acyl carrier protein + Phosphatidylethanolamine (dioctadec-11-enoyl, n-C18:1)  (cytosol)
   Genes: HOBPFJ_00009

7. 2-acyl-glycerophospho-ethanolamine acyltransferase (n-C16:1) (2AGPEAT161)
   2-Acyl-sn-glycero-3-phosphoethanolamine (n-C16:1) + ATP + Hexadecenoate (n-C16:1) -> AMP + Phosphatidylethanolamine (dihexadec-9enoyl, n-C16:1) + Diphosphate  (cytosol)

8. 2-acyl-glycerophospho-ethanolamine acyltransferase (n-C18:0) (2AGPEAT180), EC 2.3.1.40
   2-Acyl-sn-glycero-3-phosphoethanolamine (n-C18:0) + ATP + Octadecanoate (n-C18:0) -> AMP + Phosphatidylethanolamine (dioctadecanoyl, n-C18:0) + Diphosphate  (cytosol)

9. 2-acyl-glycerophospho-glycerol acyltransferase (n-C12:0) (2AGPGAT120)
   2-Acyl-sn-glycero-3-phosphoglycerol (n-C12:0) + ATP + Dodecanoate (n-C12:0) -> AMP + Phosphatidylglycerol (didodecanoyl, n-C12:0) + Diphosphate  (cytosol)

10. 2-acyl-glycerophospho-glycerol acyltransferase (n-C14:0) (2AGPGAT140)
   2-Acyl-sn-glycero-3-phosphoglycerol (n-C14:0) + ATP + Tetradecanoate (n-C14:0) -> AMP + Phosphatidylglycerol (ditetradecanoyl, n-C14:0) + Diphosphate  (cytosol)

11. 2-acyl-glycerophospho-glycerol acyltransferase (n-C14:1) (2AGPGAT141)
   2-Acyl-sn-glycero-3-phosphoglycerol (n-C14:1) + ATP + Tetradecenoate (n-C14:1) -> AMP + Phosphatidylglycerol (ditetradec-7-enoyl, n-C14:1) + Diphosphate  (cytosol)

12. 2-acyl-glycerophospho-glycerol acyltransferase (n-C16:1) (2AGPGAT161)
   2-Acyl-sn-glycero-3-phosphoglycerol (n-C16:1) + ATP + Hexadecenoate (n-C16:1) -> AMP + Phosphatidylglycerol (dihexadec-9-enoyl, n-C16:1) + Diphosphate  (cytosol)

13. 2-acyl-glycerophospho-glycerol acyltransferase (n-C18:0) (2AGPGAT180)
   2-Acyl-sn-glycero-3-phosphoglycerol (n-C18:0) + ATP + Octadecanoate (n-C18:0) -> AMP + Phosphatidylglycerol (dioctadecanoyl, n-C18:0) + Diphosphate  (cytosol)

14. Acyl-(acyl carrier protein):phosphate acyltransferase (C16:0) (ACPPAT160)
   H+ + Palmitoyl-ACP (n-C16:0ACP) + Phosphate -> Acyl carrier protein + Hexadecanoyl-phosphate (n-C16:0)  (cytosol)
   Genes: HOBPFJ_02375 or (HOBPFJ_02375 and HOBPFJ_02378)

15. Acyl-phosphate:glycerol-3-phosphate acyltransferase (C16:0) (APG3PAT160)
   Glycerol 3-phosphate + Hexadecanoyl-phosphate (n-C16:0) -> 1-hexadecanoyl-sn-glycerol 3-phosphate + H+ + Phosphate  (cytosol)
   Genes: HOBPFJ_03247

16. 1-hexadecanoyl-sn-glycerol 3-phosphate O-acyltransferase (n-C16:0) (AGPAT160), EC 2.3.1.51
   1-hexadecanoyl-sn-glycerol 3-phosphate + Palmitoyl-ACP (n-C16:0ACP) -> Acyl carrier protein + 1,2-dihexadecanoyl-sn-glycerol 3-phosphate  (cytosol)
   Genes: HOBPFJ_02324 or HOBPFJ_03496 or HOBPFJ_03784 or HOBPFJ_03826 or HOBPFJ_04237

17. CDP-diacylglycerol synthetase (n-C16:0) (DASYN160), EC 2.7.7.41
   CTP + H+ + 1,2-dihexadecanoyl-sn-glycerol 3-phosphate -> CDP-1,2-dihexadecanoylglycerol + Diphosphate  (cytosol)
   Genes: HOBPFJ_03785 or HOBPFJ_05051

18. Phosphatidylglycerol synthase (n-C16:0) (PGSA160), EC 2.7.8.5
   CDP-1,2-dihexadecanoylglycerol + Glycerol 3-phosphate -> CMP + H+ + Phosphatidylglycerophosphate (dihexadecanoyl, n-C16:0)  (cytosol)
   Genes: HOBPFJ_00396 or HOBPFJ_03780

19. Phosphatidylserine syntase (n-C16:0) (PSSA160), EC 2.7.8.8
   CDP-1,2-dihexadecanoylglycerol + L-Serine -> CMP + H+ + Phosphatidylserine (dihexadecanoyl, n-C16:0)  (cytosol)
   Genes: HOBPFJ_00823 or HOBPFJ_02872

20. Phosphatidylserine decarboxylase (n-C16:0) (PSD160), EC 4.1.1.65
   H+ + Phosphatidylserine (dihexadecanoyl, n-C16:0) -> CO2 + Phosphatidylethanolamine (dihexadecanoyl, n-C16:0)  (cytosol)
   Genes: HOBPFJ_04309

21. Acyl-(acyl carrier protein):phosphate acyltransferase (C18:1) (ACPPAT181)
   H+ + Cis-octadec-11-enoyl-[acyl-carrier protein] (n-C18:1) + Phosphate -> Acyl carrier protein + Octadecanoyl-phosphate (n-C18:1)  (cytosol)
   Genes: HOBPFJ_02375 or (HOBPFJ_02375 and HOBPFJ_02378)

22. Acyl-phosphate:glycerol-3-phosphate acyltransferase (C18:1) (APG3PAT181)
   Glycerol 3-phosphate + Octadecanoyl-phosphate (n-C18:1) -> 1-octadec-11-enoyl-sn-glycerol 3-phosphate + H+ + Phosphate  (cytosol)
   Genes: HOBPFJ_03247

23. 1-octadec-7-enoyl-sn-glycerol 3-phosphate O-acyltransferase (n-C18:1) (AGPAT181), EC 2.3.1.51
   1-octadec-11-enoyl-sn-glycerol 3-phosphate + Cis-octadec-11-enoyl-[acyl-carrier protein] (n-C18:1) -> Acyl carrier protein + 1,2-dioctadec-11-enoyl-sn-glycerol 3-phosphate  (cytosol)
   Genes: HOBPFJ_02324 or HOBPFJ_03784 or HOBPFJ_03826 or HOBPFJ_04237

24. CDP-diacylglycerol synthetase (n-C18:1) (DASYN181), EC 2.7.7.41
   CTP + H+ + 1,2-dioctadec-11-enoyl-sn-glycerol 3-phosphate -> CDP-1,2-dioctadec-11-enoylglycerol + Diphosphate  (cytosol)
   Genes: HOBPFJ_03785 or HOBPFJ_05051

25. Phosphatidylglycerol synthase (n-C18:1) (PGSA181), EC 2.7.8.5
   CDP-1,2-dioctadec-11-enoylglycerol + Glycerol 3-phosphate -> CMP + H+ + Phosphatidylglycerophosphate (dioctadec-11-enoyl, n-C18:1)  (cytosol)
   Genes: HOBPFJ_00396 or HOBPFJ_03780

26. Phosphatidylserine syntase (n-C18:1) (PSSA181), EC 2.7.8.8
   CDP-1,2-dioctadec-11-enoylglycerol + L-Serine -> CMP + H+ + Phosphatidylserine (dioctadec-11-enoyl, n-C18:1)  (cytosol)
   Genes: HOBPFJ_00823 or HOBPFJ_02872

27. Phosphatidylserine decarboxylase (n-C18:1) (PSD181), EC 4.1.1.65
   H+ + Phosphatidylserine (dioctadec-11-enoyl, n-C18:1) -> CO2 + Phosphatidylethanolamine (dioctadec-11-enoyl, n-C18:1)  (cytosol)
   Genes: HOBPFJ_04309

28. Aldose reductase (acetol) (ALR4x)
   Acetol cytosol + H+ + NADH -> (R)-Propane-1,2-diol + NAD+  (cytosol)

29. Diacylglycerol kinase (n-C12:0) (DAGK120)
   1,2-Diacyl-sn-glycerol (didodecanoyl, n-C12:0) + ATP -> ADP + H+ + 1,2-didodecanoyl-sn-glycerol 3-phosphate  (cytosol)
   Genes: HOBPFJ_04969

30. CDP-diacylglycerol synthetase (n-C12:0) (DASYN120), EC 2.7.7.41
   CTP + H+ + 1,2-didodecanoyl-sn-glycerol 3-phosphate -> CDP-1,2-didodecanoylglycerol + Diphosphate  (cytosol)
   Genes: HOBPFJ_03785 or HOBPFJ_05051

31. Phosphatidylglycerol synthase (n-C12:0) (PGSA120), EC 2.7.8.5
   CDP-1,2-didodecanoylglycerol + Glycerol 3-phosphate -> CMP + H+ + Phosphatidylglycerophosphate (didodecanoyl, n-C12:0)  (cytosol)
   Genes: HOBPFJ_00396 or HOBPFJ_03780

32. Diacylglycerol kinase (n-C14:0) (DAGK140)
   1,2-Diacyl-sn-glycerol (ditetradecanoyl, n-C14:0) + ATP -> ADP + H+ + 1,2-ditetradecanoyl-sn-glycerol 3-phosphate  (cytosol)
   Genes: HOBPFJ_04969

33. CDP-diacylglycerol synthetase (n-C14:0) (DASYN140), EC 2.7.7.41
   CTP + H+ + 1,2-ditetradecanoyl-sn-glycerol 3-phosphate -> CDP-1,2-ditetradecanoylglycerol + Diphosphate  (cytosol)
   Genes: HOBPFJ_03785 or HOBPFJ_05051

34. Phosphatidylglycerol synthase (n-C14:0) (PGSA140)
   CDP-1,2-ditetradecanoylglycerol + Glycerol 3-phosphate -> CMP + H+ + Phosphatidylglycerophosphate (ditetradecanoyl, n-C14:0)  (cytosol)
   Genes: HOBPFJ_00396 or HOBPFJ_03780

35. Diacylglycerol kinase (n-C14:1) (DAGK141)
   1,2-Diacyl-sn-glycerol (ditetradec-7-enoyl, n-C14:1) + ATP -> ADP + H+ + 1,2-ditetradec-7-enoyl-sn-glycerol 3-phosphate  (cytosol)
   Genes: HOBPFJ_04969

36. CDP-diacylglycerol synthetase (n-C14:1) (DASYN141), EC 2.7.7.41
   CTP + H+ + 1,2-ditetradec-7-enoyl-sn-glycerol 3-phosphate -> CDP-1,2-ditetradec-7-enoylglycerol + Diphosphate  (cytosol)
   Genes: HOBPFJ_03785 or HOBPFJ_05051

37. Phosphatidylglycerol synthase (n-C14:1) (PGSA141)
   CDP-1,2-ditetradec-7-enoylglycerol + Glycerol 3-phosphate -> CMP + H+ + Phosphatidylglycerophosphate (ditetradec-7-enoyl, n-C14:1)  (cytosol)
   Genes: HOBPFJ_00396 or HOBPFJ_03780

38. Diacylglycerol kinase (n-C16:0) (DAGK160), EC 2.7.1.107
   1,2-Diacyl-sn-glycerol (dihexadecanoyl, n-C16:0) + ATP -> ADP + H+ + 1,2-dihexadecanoyl-sn-glycerol 3-phosphate  (cytosol)
   Genes: HOBPFJ_02056 or HOBPFJ_04969

39. Diacylglycerol kinase (n-C16:1) (DAGK161)
   1,2-Diacyl-sn-glycerol (dihexadec-9-enoyl, n-C16:1) + ATP -> ADP + H+ + 1,2-dihexadec-9-enoyl-sn-glycerol 3-phosphate  (cytosol)
   Genes: HOBPFJ_04969

40. CDP-diacylglycerol synthetase (n-C16:1) (DASYN161), EC 2.7.7.41
   CTP + H+ + 1,2-dihexadec-9-enoyl-sn-glycerol 3-phosphate -> CDP-1,2-dihexadec-9-enoylglycerol + Diphosphate  (cytosol)
   Genes: HOBPFJ_03785 or HOBPFJ_05051

41. Phosphatidylglycerol synthase (n-C16:1) (PGSA161), EC 2.7.8.5
   CDP-1,2-dihexadec-9-enoylglycerol + Glycerol 3-phosphate -> CMP + H+ + Phosphatidylglycerophosphate (dihexadec-9-enoyl, n-C16:1)  (cytosol)
   Genes: HOBPFJ_00396 or HOBPFJ_03780

42. Phosphatidylserine syntase (n-C16:1) (PSSA161), EC 2.7.8.8
   CDP-1,2-dihexadec-9-enoylglycerol + L-Serine -> CMP + H+ + Phosphatidylserine (dihexadec-9-enoyl, n-C16:1)  (cytosol)
   Genes: HOBPFJ_00823 or HOBPFJ_02872

43. Phosphatidylserine decarboxylase (n-C16:1) (PSD161), EC 4.1.1.65
   H+ + Phosphatidylserine (dihexadec-9-enoyl, n-C16:1) -> CO2 + Phosphatidylethanolamine (dihexadec-9enoyl, n-C16:1)  (cytosol)
   Genes: HOBPFJ_04309

44. Diacylglycerol kinase (n-C18:0) (DAGK180)
   1,2-Diacyl-sn-glycerol (dioctadecanoyl, n-C18:0) + ATP -> ADP + H+ + 1,2-dioctadecanoyl-sn-glycerol 3-phosphate  (cytosol)
   Genes: HOBPFJ_04969

45. CDP-diacylglycerol synthetase (n-C18:0) (DASYN180), EC 2.7.7.41
   CTP + H+ + 1,2-dioctadecanoyl-sn-glycerol 3-phosphate -> CDP-1,2-dioctadecanoylglycerol + Diphosphate  (cytosol)
   Genes: HOBPFJ_03785 or HOBPFJ_05051

46. Phosphatidylglycerol synthase (n-C18:0) (PGSA180), EC 2.7.8.5
   CDP-1,2-dioctadecanoylglycerol + Glycerol 3-phosphate -> CMP + H+ + Phosphatidylglycerophosphate (dioctadecanoyl, n-C18:0)  (cytosol)
   Genes: HOBPFJ_00396 or HOBPFJ_03780

47. Diacylglycerol kinase (n-C18:1) (DAGK181)
   1,2-Diacyl-sn-glycerol (dioctadec-11-enoyl, n-C18:1) + ATP -> ADP + H+ + 1,2-dioctadec-11-enoyl-sn-glycerol 3-phosphate  (cytosol)
   Genes: HOBPFJ_04969

48. Glycerophosphodiester phosphodiesterase (Glycerophosphocholine) (GPDDA1), EC 3.1.4.2, 3.1.4.46
   Sn-Glycero-3-phosphocholine + H2O -> Choline + Glycerol 3-phosphate + H+  (cytosol)
   Genes: HOBPFJ_02458

49. Choline kinase (CHOLK), EC 2.7.1.32
   ATP + Choline -> ADP + Choline phosphate + H+  (cytosol)

50. Choline phosphate phosphatase (CHLP), EC 3.1.3.75
   Choline phosphate + H2O -> Choline + Phosphate  (cytosol)
   Genes: HOBPFJ_03473

51. Glycerol-3-phosphate acyltransferase (C16:0) (G3PAT160), EC 2.3.1.15
   Glycerol 3-phosphate + Palmitoyl-ACP (n-C16:0ACP) -> 1-hexadecanoyl-sn-glycerol 3-phosphate + Acyl carrier protein  (cytosol)
   Genes: HOBPFJ_02375 or HOBPFJ_05028

52. Glycerol-3-phosphate acyltransferase (C18:1) (G3PAT181), EC 2.3.1.15
   Glycerol 3-phosphate + Cis-octadec-11-enoyl-[acyl-carrier protein] (n-C18:1) -> 1-octadec-11-enoyl-sn-glycerol 3-phosphate + Acyl carrier protein  (cytosol)
   Genes: HOBPFJ_02375 or HOBPFJ_05028

53. Glycerophosphodiester phosphodiesterase (Glycerophosphoglycerol) (GPDDA4), EC 3.1.4.46
   Glycerophosphoglycerol + H2O -> Glycerol 3-phosphate + Glycerol + H+  (cytosol)
   Genes: HOBPFJ_02458 or HOBPFJ_05334

54. Glycerophosphodiester phosphodiesterase (Glycerophosphoinositol) (GPDDA5), EC 3.1.4.44
   Sn-Glycero-3-phospho-1-inositol + H2O -> Glycerol 3-phosphate + H+ + Myo-Inositol  (cytosol)
   Genes: HOBPFJ_02458

55. Lysophospholipase L2 (2-acylglycerophosphoethanolamine, n-C16:0) (LPLIPAL2E160), EC 3.1.1.5
   2-Acyl-sn-glycero-3-phosphoethanolamine (n-C16:0) + H2O -> Sn-Glycero-3-phosphoethanolamine + H+ + Hexadecanoate (n-C16:0)  (cytosol)
   Genes: HOBPFJ_02489

56. Glycerophosphodiester phosphodiesterase (Glycerophosphoethanolamine) (GPDDA2), EC 3.1.4.2, 3.1.4.46
   Sn-Glycero-3-phosphoethanolamine + H2O -> Ethanolamine + Glycerol 3-phosphate + H+  (cytosol)
   Genes: HOBPFJ_02458 or HOBPFJ_05334

57. Phosphatidylglycerol phosphate phosphatase (periplasm, n-C14:0) (PGPP120pp), EC 3.1.3.27
   H2O + Phosphatidylglycerophosphate (didodecanoyl, n-C12:0) -> Phosphatidylglycerol (didodecanoyl, n-C12:0) + Phosphate  (periplasm)

58. Cardiolipin synthase (periplasmic, n-C12:0) (CLPNS120pp)
   2 Phosphatidylglycerol (didodecanoyl, n-C12:0) <-> Cardiolipin (tetradodecanoyl, n-C12:0) + Glycerol  (periplasm)
   Genes: HOBPFJ_03137 or HOBPFJ_03645 or HOBPFJ_03771 or HOBPFJ_05172

59. Cardiolipin hydrolase (periplasm, n-C12:0) (CLPNH120pp)
   Cardiolipin (tetradodecanoyl, n-C12:0) + H2O -> H+ + 1,2-didodecanoyl-sn-glycerol 3-phosphate + Phosphatidylglycerol (didodecanoyl, n-C12:0)  (periplasm)

60. Phosphatidate phosphatase (periplasmic, n-C12:0) (PAPA120pp)
   H2O + 1,2-didodecanoyl-sn-glycerol 3-phosphate -> 1,2-Diacyl-sn-glycerol (didodecanoyl, n-C12:0) + Phosphate  (periplasm)

61. Phospholipase A1 (phosphatidylglycerol, n-C12:0) (periplasm) (PLIPA1G120pp)
   H2O + Phosphatidylglycerol (didodecanoyl, n-C12:0) -> 2-Acyl-sn-glycero-3-phosphoglycerol (n-C12:0) + Dodecanoate (n-C12:0) + H+  (periplasm)

62. Cardiolipin synthase (periplasmic, n-C14:0) (CLPNS140pp)
   2 Phosphatidylglycerol (ditetradecanoyl, n-C14:0) <-> Cardiolipin (tetratetradecanoyl, n-C14:0) + Glycerol  (periplasm)
   Genes: HOBPFJ_03137 or HOBPFJ_03645 or HOBPFJ_03771 or HOBPFJ_05172

63. Cardiolipin hydrolase (periplasm, n-C14:0) (CLPNH140pp)
   Cardiolipin (tetratetradecanoyl, n-C14:0) + H2O -> H+ + 1,2-ditetradecanoyl-sn-glycerol 3-phosphate + Phosphatidylglycerol (ditetradecanoyl, n-C14:0)  (periplasm)

64. Phosphatidate phosphatase (periplasmic, n-C14:0) (PAPA140pp)
   H2O + 1,2-ditetradecanoyl-sn-glycerol 3-phosphate -> 1,2-Diacyl-sn-glycerol (ditetradecanoyl, n-C14:0) + Phosphate  (periplasm)

65. Phospholipase A1 (phosphatidylglycerol, n-C14:0) (periplasm) (PLIPA1G140pp)
   H2O + Phosphatidylglycerol (ditetradecanoyl, n-C14:0) -> 2-Acyl-sn-glycero-3-phosphoglycerol (n-C14:0) + H+ + Tetradecanoate (n-C14:0)  (periplasm)

66. Cardiolipin synthase (periplasmic, n-C14:1) (CLPNS141pp)
   2 Phosphatidylglycerol (ditetradec-7-enoyl, n-C14:1) <-> Cardiolipin (tetratetradec-7-enoyl, n-C14:1) + Glycerol  (periplasm)
   Genes: HOBPFJ_03137 or HOBPFJ_03645 or HOBPFJ_03771 or HOBPFJ_05172

67. Cardiolipin hydrolase (periplasm, n-C14:1) (CLPNH141pp)
   Cardiolipin (tetratetradec-7-enoyl, n-C14:1) + H2O -> H+ + 1,2-ditetradec-7-enoyl-sn-glycerol 3-phosphate + Phosphatidylglycerol (ditetradec-7-enoyl, n-C14:1)  (periplasm)

68. Phosphatidate phosphatase (periplasmic, n-C14:1) (PAPA141pp)
   H2O + 1,2-ditetradec-7-enoyl-sn-glycerol 3-phosphate -> 1,2-Diacyl-sn-glycerol (ditetradec-7-enoyl, n-C14:1) + Phosphate  (periplasm)

69. Phospholipase A1 (phosphatidylglycerol, n-C14:1) (periplasm) (PLIPA1G141pp)
   H2O + Phosphatidylglycerol (ditetradec-7-enoyl, n-C14:1) -> 2-Acyl-sn-glycero-3-phosphoglycerol (n-C14:1) + H+ + Tetradecenoate (n-C14:1)  (periplasm)

70. Cardiolipin synthase (periplasmic, n-C16:0) (CLPNS160pp)
   2 Phosphatidylglycerol (dihexadecanoyl, n-C16:0) <-> Cardiolipin (tetrahexadecanoyl, n-C16:0) + Glycerol  (periplasm)
   Genes: HOBPFJ_03137 or HOBPFJ_03645 or HOBPFJ_03771 or HOBPFJ_05172

71. Cardiolipin hydrolase (periplasm, n-C16:0) (CLPNH160pp)
   Cardiolipin (tetrahexadecanoyl, n-C16:0) + H2O -> H+ + 1,2-dihexadecanoyl-sn-glycerol 3-phosphate + Phosphatidylglycerol (dihexadecanoyl, n-C16:0)  (periplasm)

72. Phosphatidate phosphatase (periplasmic, n-C16:0) (PAPA160pp), EC 3.1.3.4
   H2O + 1,2-dihexadecanoyl-sn-glycerol 3-phosphate -> 1,2-Diacyl-sn-glycerol (dihexadecanoyl, n-C16:0) + Phosphate  (periplasm)

73. Phospholipase A1 (phosphatidylglycerol, n-C16:0) (periplasm) (PLIPA1G160pp)
   H2O + Phosphatidylglycerol (dihexadecanoyl, n-C16:0) -> 2-Acyl-sn-glycero-3-phosphoglycerol (n-C16:0) + H+ + Hexadecanoate (n-C16:0)  (periplasm)

74. Cardiolipin synthase (periplasmic, n-C16:1) (CLPNS161pp)
   2 Phosphatidylglycerol (dihexadec-9-enoyl, n-C16:1) <-> Cardiolipin (tetrahexadec-9-enoyl, n-C16:1) + Glycerol  (periplasm)
   Genes: HOBPFJ_03137 or HOBPFJ_03645 or HOBPFJ_03771 or HOBPFJ_05172

75. Cardiolipin hydrolase (periplasm, n-C16:1) (CLPNH161pp)
   Cardiolipin (tetrahexadec-9-enoyl, n-C16:1) + H2O -> H+ + 1,2-dihexadec-9-enoyl-sn-glycerol 3-phosphate + Phosphatidylglycerol (dihexadec-9-enoyl, n-C16:1)  (periplasm)

76. Phosphatidate phosphatase (periplasmic, n-C16:1) (PAPA161pp)
   H2O + 1,2-dihexadec-9-enoyl-sn-glycerol 3-phosphate -> 1,2-Diacyl-sn-glycerol (dihexadec-9-enoyl, n-C16:1) + Phosphate  (periplasm)

77. Phospholipase A1 (phosphatidylglycerol, n-C16:1) (periplasm) (PLIPA1G161pp)
   H2O + Phosphatidylglycerol (dihexadec-9-enoyl, n-C16:1) -> 2-Acyl-sn-glycero-3-phosphoglycerol (n-C16:1) + H+ + Hexadecenoate (n-C16:1)  (periplasm)

78. Cardiolipin synthase (periplasmic, n-C18:0) (CLPNS180pp)
   2 Phosphatidylglycerol (dioctadecanoyl, n-C18:0) <-> Cardiolipin (tetraoctadecanoyl, n-C18:0) + Glycerol  (periplasm)
   Genes: HOBPFJ_03137 or HOBPFJ_03645 or HOBPFJ_03771 or HOBPFJ_05172

79. Cardiolipin hydrolase (periplasm, n-C18:0) (CLPNH180pp)
   Cardiolipin (tetraoctadecanoyl, n-C18:0) + H2O -> H+ + 1,2-dioctadecanoyl-sn-glycerol 3-phosphate + Phosphatidylglycerol (dioctadecanoyl, n-C18:0)  (periplasm)

80. Phosphatidate phosphatase (periplasmic, n-C18:0) (PAPA180pp)
   H2O + 1,2-dioctadecanoyl-sn-glycerol 3-phosphate -> 1,2-Diacyl-sn-glycerol (dioctadecanoyl, n-C18:0) + Phosphate  (periplasm)

81. Phospholipase A1 (phosphatidylglycerol, n-C18:0) (periplasm) (PLIPA1G180pp)
   H2O + Phosphatidylglycerol (dioctadecanoyl, n-C18:0) -> 2-Acyl-sn-glycero-3-phosphoglycerol (n-C18:0) + H+ + Octadecanoate (n-C18:0)  (periplasm)

82. Cardiolipin synthase (periplasmic, n-C18:1) (CLPNS181pp)
   2 Phosphatidylglycerol (dioctadec-11-enoyl, n-C18:1) <-> Cardiolipin (tetraoctadec-11-enoyl, n-C18:1) + Glycerol  (periplasm)
   Genes: HOBPFJ_03137 or HOBPFJ_03645 or HOBPFJ_03771 or HOBPFJ_05172

83. Cardiolipin hydrolase (periplasm, n-C18:1) (CLPNH181pp)
   Cardiolipin (tetraoctadec-11-enoyl, n-C18:1) + H2O -> H+ + 1,2-dioctadec-11-enoyl-sn-glycerol 3-phosphate + Phosphatidylglycerol (dioctadec-11-enoyl, n-C18:1)  (periplasm)

84. Phosphatidate phosphatase (periplasmic, n-C18:1) (PAPA181pp)
   H2O + 1,2-dioctadec-11-enoyl-sn-glycerol 3-phosphate -> 1,2-Diacyl-sn-glycerol (dioctadec-11-enoyl, n-C18:1) + Phosphate  (periplasm)

85. Phospholipase A2 (phosphatidate, n-C18:1) (periplasm) (PLIPA2A181pp)
   H2O + 1,2-dioctadec-11-enoyl-sn-glycerol 3-phosphate -> 1-octadec-11-enoyl-sn-glycerol 3-phosphate + H+ + Octadecenoate (n-C18:1)  (periplasm)

86. Lysophospholipase L1 (2-acylglycerophosphotidate, n-C18:1) (periplasm) (LPLIPAL1A181pp)
   1-octadec-11-enoyl-sn-glycerol 3-phosphate + H2O -> Glycerol 3-phosphate + H+ + Octadecenoate (n-C18:1)  (periplasm)

87. Phospholipase A1 (phosphatidylglycerol, n-C18:1) (periplasm) (PLIPA1G181pp)
   H2O + Phosphatidylglycerol (dioctadec-11-enoyl, n-C18:1) -> 2-Acyl-sn-glycero-3-phosphoglycerol (n-C18:1) + H+ + Octadecenoate (n-C18:1)  (periplasm)

88. Phospholipase A2  phosphatidylglycerol  n C181   periplasm (PLIPA2G181d11pp)
   H2O + Phosphatidylglycerol (dioctadec-11-enoyl, n-C18:1) -> 1-Acyl-sn-glycero-3-phosphoglycerol (n-C18:1) + H+ + Vaccenic acid  (periplasm)

89. Lysophospholipase L1  2 acylglycerophosphoglycerol  n C181   periplasm (LPLIPAL1G181d11pp)
   1-Acyl-sn-glycero-3-phosphoglycerol (n-C18:1) + H2O -> Glycerophosphoglycerol + H+ + Vaccenic acid  (periplasm)
   Genes: HOBPFJ_05459

90. Phosphatidylglycerol phosphate phosphatase (periplasm, n-C14:0) (PGPP140pp)
   H2O + Phosphatidylglycerophosphate (ditetradecanoyl, n-C14:0) -> Phosphatidylglycerol (ditetradecanoyl, n-C14:0) + Phosphate  (periplasm)

91. Phosphatidylglycerol phosphate phosphatase (periplasm, n-C14:1) (PGPP141pp)
   H2O + Phosphatidylglycerophosphate (ditetradec-7-enoyl, n-C14:1) -> Phosphatidylglycerol (ditetradec-7-enoyl, n-C14:1) + Phosphate  (periplasm)

92. Phosphatidylglycerol phosphate phosphatase (periplasm, n-C16:0) (PGPP160pp), EC 3.1.3.27
   H2O + Phosphatidylglycerophosphate (dihexadecanoyl, n-C16:0) -> Phosphatidylglycerol (dihexadecanoyl, n-C16:0) + Phosphate  (periplasm)

93. Phosphatidylglycerol phosphate phosphatase (periplasm, n-C16:1) (PGPP161pp), EC 3.1.3.27
   H2O + Phosphatidylglycerophosphate (dihexadec-9-enoyl, n-C16:1) -> Phosphatidylglycerol (dihexadec-9-enoyl, n-C16:1) + Phosphate  (periplasm)

94. Phosphatidylglycerol phosphate phosphatase (periplasm, n-C18:0) (PGPP180pp), EC 3.1.3.27
   H2O + Phosphatidylglycerophosphate (dioctadecanoyl, n-C18:0) -> Phosphatidylglycerol (dioctadecanoyl, n-C18:0) + Phosphate  (periplasm)

95. Phosphatidylglycerol phosphate phosphatase (periplasm, n-C18:1) (PGPP181pp), EC 3.1.3.27
   H2O + Phosphatidylglycerophosphate (dioctadec-11-enoyl, n-C18:1) -> Phosphatidylglycerol (dioctadec-11-enoyl, n-C18:1) + Phosphate  (periplasm)

96. Phospholipase A1 (phosphatidylethanolamine, n-C16:0) (periplasm) (PLIPA1E160pp), EC 3.1.1.32
   H2O + Phosphatidylethanolamine (dihexadecanoyl, n-C16:0) -> 2-Acyl-sn-glycero-3-phosphoethanolamine (n-C16:0) + H+ + Hexadecanoate (n-C16:0)  (periplasm)

97. Phospholipase A1 (phosphatidylethanolamine, n-C16:1) (periplasm) (PLIPA1E161pp)
   H2O + Phosphatidylethanolamine (dihexadec-9enoyl, n-C16:1) -> 2-Acyl-sn-glycero-3-phosphoethanolamine (n-C16:1) + H+ + Hexadecenoate (n-C16:1)  (periplasm)

98. Phospholipase A1 (phosphatidylethanolamine, n-C18:0) (periplasm) (PLIPA1E180pp), EC 3.1.1.32
   H2O + Phosphatidylethanolamine (dioctadecanoyl, n-C18:0) -> 2-Acyl-sn-glycero-3-phosphoethanolamine (n-C18:0) + H+ + Octadecanoate (n-C18:0)  (periplasm)

99. Phospholipase A1 (phosphatidylethanolamine, n-C18:1) (periplasm) (PLIPA1E181pp)
   H2O + Phosphatidylethanolamine (dioctadec-11-enoyl, n-C18:1) -> 2-Acyl-sn-glycero-3-phosphoethanolamine (n-C18:1) + H+ + Octadecenoate (n-C18:1)  (periplasm)

100. Phospholipase A2 (phosphatidylethanolamine, n-C18:1) (periplasm) (PLIPA2E181pp)
   H2O + Phosphatidylethanolamine (dioctadec-11-enoyl, n-C18:1) -> 1-Acyl-sn-glycero-3-phosphoethanolamine (n-C18:1) + H+ + Octadecenoate (n-C18:1)  (periplasm)

101. Lysophospholipase L1  2 acylglycerophosphoethanolamine  n C181   periplasm (LPLIPAL1E181d11pp)
   1-Acyl-sn-glycero-3-phosphoethanolamine (n-C18:1) + H2O -> Sn-Glycero-3-phosphoethanolamine + H+ + Vaccenic acid  (periplasm)
   Genes: HOBPFJ_05459